1350 (emmaatlls/git_repository_emma): Cell wall
Organism: an organism or community that the file does not name
8 reactions and 2 genes.
The model file names no subsystems; reactions are grouped by the subsystem or pathway that their identifiers have in BiGG, VMH, KEGG or MetaCyc, so a group may be only a fragment of its pathway.

reaction | equation | compartment | EC | gene rule | PMID
LIPO1S24_BS: Lipoteichoic acid synthesis  n24   linked  glucose substituted | 2400 CDPglycerol + Diglucosyl 1 2 diacylglycerol + 2400 UDPglucose → 2400 CMP + 4800 H+ + Lipoteichoic acid n24 linked glucose substituted + 2400 UDP | cytosol | - | - | -
LIPO2S24_BS: Lipoteichoic acid synthesis  n24   linked  N acetylglucosamine substituted | 2400 CDPglycerol + Diglucosyl 1 2 diacylglycerol + 2400 UDP-N-acetyl-D-glucosamine → 2400 CMP + 4800 H+ + Lipoteichoic acid n24 linked N acetyl D glucosamine + 2400 UDP | cytosol | - | - | -
LIPO3S24_BS: Lipoteichoic acid synthesis  n24   unliked  D alanine substituted | 2400 D-Alanine + 2400 ATP + 2400 CDPglycerol + Diglucosyl 1 2 diacylglycerol + 2400 H2O → 2400 AMP + 2400 CMP + 4800 H+ + Lipoteichoic acid n24 linked D alanine substituted + 2400 Diphosphate | cytosol | - | - | -
LIPO4S24_BS: Lipoteichoic acid synthesis  n24   linked  unsubstituted | 2400 CDPglycerol + Diglucosyl 1 2 diacylglycerol → 2400 CMP + 2400 H+ + Lipoteichoic acid n24 linked unsubstituted | cytosol | - | - | -
PPTGS_BS: Peptidoglycan subunit synthesis | Undecaprenyl-diphospho-N-acetylmuramoyl-(N-acetylglucosamine)-L-ala-D-glu-meso-2,6-diaminopimeloyl-D-ala-D-ala → H+ + Peptidoglycan subunit of Bacillus subtilis + Undecaprenyl diphosphate | cytosol | - | - | -
TECA1S45: Glycerol teichoic acid  n45   unlinked  unsubstituted | 45 CDPglycerol + UDP-N-acetyl-D-glucosamine + UDP-N-acetyl-D-mannosamine → 45 CMP + Glycerol teichoic acid n45 unlinked unsubstituted + 46 H+ + UDP + UMP | cytosol | - | PHODBB_00998 and PHODBB_01009 | -
TECA2S45: Glycerol teichoic acid  n45   unlinked  D ala substituted | 45 D-Alanine + 45 ATP + 45 CDPglycerol + 45 H2O + UDP-N-acetyl-D-glucosamine + UDP-N-acetyl-D-mannosamine → 45 AMP + 45 CMP + Glycerol teichoic acid n45 unlinked D ala substituted + 91 H+ + 45 Diphosphate + UDP + UMP | cytosol | - | PHODBB_00998 and PHODBB_01009 | -
TECA3S45: Glycerol teichoic acid  n45   unlinked  glucose substituted | 45 CDPglycerol + H2O + UDP-N-acetyl-D-glucosamine + UDP-N-acetyl-D-mannosamine + 45 UDPglucose → 45 CMP + Glycerol teichoic acid n45 unlinked glucose substituted + 91 H+ + 46 UDP + UMP | cytosol | - | PHODBB_00998 and PHODBB_01009 | -

Genes: PHODBB_00998, PHODBB_01009